Sulfur metabolism in Prochlorococcus marinus (strain MIT 9301)
Subsystem of Path2Models BMID000000141747, a genome-scale metabolic model of Prochlorococcus marinus (strain MIT 9301). It holds 13 reactions and 11 genes.
The model assigns no subsystems; reactions are grouped by the KEGG pathway of their KEGG reaction, so a group may be only a fragment of its pathway. Arrows are two-way because the pipeline did not curate directions.

reaction | equation | compartment | EC | gene rule | PMID
O3-acetyl-L-serine:hydrogen-sulfide 2-amino-2-carboxyethyltransferase | acetate + L-cysteine zwitterion <=> O-acetyl-L-serine zwitterion + hydrogen sulfide | intracellular | 2.5.1.47, 2.5.1.49, 2.5.1.65, 4.2.99.8 | P9301_01401 or P9301_04261 | -
acetyl-CoA:L-serine O-acetyltransferase | CoA + O-acetyl-L-serine zwitterion <=> acetyl-CoA(4-) + L-serine | intracellular | 2.3.1.30 | P9301_18291 | -
O4-succinyl-L-homoserine:hydrogen sulfide S-(3-amino-3-carboxypropyl)transferase | O-succinyl-L-homoserinate(1-) + hydrogen sulfide <=> homocysteine zwitterion + succinate(2-) | intracellular | 2.5.1.-, 2.5.1.48, 4.2.99.9 | P9301_04271 or P9301_04281 | -
Hydrogen-sulfide:ferredoxin oxidoreductase | 8 H(+) + 3 reduced ferredoxin + HSO(3)(-) <=> 3 oxidized ferredoxin + 3 H2O + hydrogen sulfide | intracellular | 1.8.7.1 | P9301_08181 | -
hydrogen-sulfide:NADP+ oxidoreductase | 3 H2O + 3 NADP(+) + hydrogen sulfide <=> 3 H(+) + 3 NADPH + HSO(3)(-) | intracellular | 1.8.1.2, 1.8.2.2 | P9301_08181 | -
adenosine 3',5'-bisphosphate,sulfite:oxidized-thioredoxin oxidoreductase (3'-phosphoadenosine-5'-phosphosulfate -forming) | H(+) + thioredoxin disulfide + adenosine 3',5'-bisphosphate + HSO(3)(-) <=> thioredoxin + 3'-phosphoadenosine-5'-phosphosulfate | intracellular | 1.8.4.8 | P9301_00931 | -
ATP:adenylylsulfate 3'-phosphotransferase | H(+) + 3'-phosphoadenosine-5'-phosphosulfate + ADP <=> adenosine 5'-phosphosulfate + ATP | intracellular | 2.7.1.25 | P9301_01861 or P9301_13931 | -
ATP:sulfate adenylyltransferase | H(+) + ATP + sulfate <=> diphosphate(3-) + adenosine 5'-phosphosulfate | intracellular | 2.7.7.4 | P9301_02491 | -
3'-Phospho-5'-adenylyl sulfate 3'-phosphohydrolase | H2O + 3'-phosphoadenosine-5'-phosphosulfate <=> adenosine 5'-phosphosulfate + phosphate | intracellular | 3.1.3.7 | P9301_13931 or P9301_01861 | -
ADP:sulfate adenylyltransferase | H(+) + sulfate + ADP <=> adenosine 5'-phosphosulfate + phosphate | intracellular | 2.7.7.5 | P9301_02491 | -
Adenylylsulfate sulfohydrolase | H2O + adenosine 5'-phosphosulfate <=> 2 H(+) + AMP + sulfate | intracellular | 3.6.2.1 | P9301_02491 | -
hydrogen-sulfide:acceptor oxidoreductase | 3 H2O + hydrogen sulfide + an oxidized electron acceptor <=> 6 H(+) + AH2 + HSO(3)(-) | intracellular | 1.8.99.1 | P9301_08181 | -
Succinyl-CoA:L-homoserine O-succinyltransferase | CoA + O-succinyl-L-homoserinate(1-) <=> L-homoserine zwitterion + succinyl-CoA(5-) | intracellular | 2.3.1.46 | P9301_06701 | -